One subsystem of 1313.39228 (emmamglass/Bacterial_Pathogens_GENRE_Database), a genome-scale metabolic model of an organism or community that the file does not name: 12 reactions and 8 genes.
The model file names no subsystems; reactions are grouped by the subsystem or pathway that their identifiers have in BiGG, VMH, KEGG or MetaCyc, so a group may be only a fragment of its pathway.
Identifiers like snv:SPNINV200_09140 are KEGG genes, often of other species, which seem to stand in for this genome's matching genes.

reaction | equation | compartment | EC | gene rule | PMID
Glycerophosphodiester phosphodiesterase (Glycerophosphoethanolamine) | Glycerophosphoethanolamine + H2O → Glycerol-3-phosphate + Aminoethanol + H+ | cytosol | 3.1.4.2, 3.1.4.46 | snv:SPNINV200_09140 | -
1.1.1.8-RXN | NAD + Glycerol-3-phosphate ⇌ NADH + H+ + Glycerone-phosphate | cytosol | 1.1.1.8, 1.1.1.94 | spd:SPD_1918 | -
Glycerol-3-Phosphate Dehydrogenase (Nad(P)+)-(Nadp) | NADP + Glycerol-3-phosphate ⇌ NADPH + H+ + Glycerone-phosphate | cytosol | 1.1.1.94 | spd:SPD_1918 | -
Glycerol-3-Phosphate Oxidase | O2 + Glycerol-3-phosphate → H2O2 + Glycerone-phosphate | cytosol | 1.1.3.21 | snm:SP70585_2311 | -
CDPdiacylglycerol:sn-glycerol-3-phosphate 3-phosphatidyltransferase | Glycerol-3-phosphate + CDP-diacylglycerol ⇌ CMP + H+ + Phosphatidylglycerophosphate | cytosol | 2.7.8.5 | spn:SP_2222 | -
Phosphatidylglycerophosphate phosphohydrolase | Phosphatidylglycerophosphate + H2O ⇌ Phosphate + Phosphatidylglycerol | cytosol | 3.1.3.27 | spg:SpyM3_1587 | -
cardiolipin synthase | 2 Phosphatidylglycerol ⇌ Cardiolipin + Glycerol | cytosol | 2.7.8.- | spd:SPD_0185 | -
CTP:sn-glycerol-3-phosphate cytidylyltransferase | CTP + Glycerol-3-phosphate ⇌ PPi + CDPglycerol | cytosol | 2.7.7.39 | - | -
Sn-Glycero-3-Phosphocholine Glycerophosphohydrolase | Glycerophosphocholine + H2O → Choline + H+ + Glycerol-3-phosphate | cytosol | 3.1.4.2, 3.1.4.46 | snv:SPNINV200_09140 | -
CTP:phosphatidate cytidyltransferase | CTP + 1,2-diacyl-sn-glycerol 3-phosphate ⇌ CDP-diacylglycerol + PPi | cytosol | 2.7.7.41 | spw:SPCG_0272 | -
Phsophatidyl-L-serine carboxy-lyase | ps_BS + H+ ⇌ Phosphatidylethanolamine + CO2 | cytosol | 4.1.1.65 | lbl:LBL_1850 | -
2,3-bis-(O-phytanyl)-sn-glycerol 1-phosphate:acceptor oxidoreductase | A + (2S)-2,3-bis{[(3R,7R,11R)-3,7,11,15-tetramethylhexadecyl]oxy}propyl phosphate ⇌ 2,3-Bis-O-(geranylgeranyl)glycerol 1-phosphate + AH2 | cytosol | 1.3.99.34 | - | -

Genes: snv:SPNINV200_09140, spd:SPD_1918, spd:SPD_0185, spg:SpyM3_1587, spw:SPCG_0272, snm:SP70585_2311, lbl:LBL_1850, spn:SP_2222

Subsystem: Glycerophospholipid metabolism